Cardiolipin Biosynthesis CL(i-15:0/17:0/22:0/24:0) (SMP0317734)

Organism: Mus musculus
Category: Metabolite Pathway / Metabolic

Description:
Cardiolipin (CL) is an important component of the inner mitochondrial membrane where it constitutes about 20% of the total lipid composition. It is essential for the optimal function of numerous enzymes that are involved in mitochondrial energy metabolism (Wikipedia). Cardiolipin biosynthesis occurs mainly in the mitochondria, but there also exists an alternative synthesis route for CDP-diacylglycerol that takes place in the endoplasmic reticulum. This second route may supplement this pathway. All membrane-localized enzymes are coloured dark green in the image. First, dihydroxyacetone phosphate (or glycerone phosphate) from glycolysis is used by the cytosolic enzyme glycerol-3-phosphate dehydrogenase [NAD(+)] to synthesize sn-glycerol 3-phosphate. Second, the mitochondrial outer membrane enzyme glycerol-3-phosphate acyltransferase esterifies an acyl-group to the sn-1 position of sn-glycerol 3-phosphate to form 1-acyl-sn-glycerol 3-phosphate (lysophosphatidic acid or LPA). Third, the enzyme 1-acyl-sn-glycerol-3-phosphate acyltransferase converts LPA into phosphatidic acid (PA or 1,2-diacyl-sn-glycerol 3-phosphate) by esterifying an acyl-group to the sn-2 position of the glycerol backbone. PA is then transferred to the inner mitochondrial membrane to continue cardiolipin synthesis. Fourth, magnesium-dependent phosphatidate cytidylyltransferase catalyzes the conversion of PA into CDP-diacylglycerol. Fifth, CDP-diacylglycerol--glycerol-3-phosphate 3-phosphatidyltransferase synthesizes phosphatidylglycerophosphate (PGP). Sixth, phosphatidylglycerophosphatase and protein-tyrosine phosphatase dephosphorylates PGP to form phosphatidylglycerol (PG). Last, cardiolipin synthase catalyzes the synthesis of cardiolipin by transferring a phosphatidyl group from a second CDP-diacylglycerol to PG. It requires a divalent metal cation cofactor.

Reactions among these elements:
1. Dihydroxyacetone phosphate + NADH => Glycerol 3-phosphate + NAD; enzyme: Glycerol-3-phosphate dehydrogenase [NAD(+)], cytoplasmic (Gpd1)
2. Isopentadecanoyl-CoA + Glycerol 3-phosphate => Coenzyme A + LysoPA(i-15:0/0:0); enzyme: Glycerol-3-phosphate acyltransferase

Proteins:
Glycerol-3-phosphate dehydrogenase [NAD(+)], cytoplasmic (Gpd1, P13707); Glycerol-3-phosphate dehydrogenase [NAD(+)], cytoplasmic (Gpd1, Q5DTS5); 1-Acyl-sn-glycerol-3-phosphate acyltransferase epsilon (Agpat5, Q9D1E8); 1-acyl-sn-glycerol-3-phosphate acyltransferase epsilon (Agpat5, Q8CGN6); Phosphatidate cytidylyltransferase 2 (Cds2, Q99L43); Phosphatidate cytidylyltransferase 2 (Cds2, Q6NSU1); CDP-diacylglycerol--glycerol-3-phosphate 3-phosphatidyltransferase, mitochondrial (Pgs1, Q8BHF7); CDP-diacylglycerol--glycerol-3-phosphate 3-phosphatidyltransferase, mitochondrial (Pgs1, Q8R4R7); Phosphatidylglycerophosphatase and protein-tyrosine phosphatase 1 (Ptpmt1, Q66GT5); Phosphatidylglycerophosphatase and protein-tyrosine phosphatase 1 (Ptpmt1, Q9D622); Glycerol-3-phosphate acyltransferase; Cardiolipin synthase

Genes in the diagram:
Gpam, Crls1

Metabolites:
CDP-DG(22:0/24:0); Coenzyme A; Cytidine monophosphate; Cytidine triphosphate; Dihydroxyacetone phosphate; Glycerol 3-phosphate; Heptadecanoyl-CoA; Hydrogen Ion; Isopentadecanoyl-CoA; LysoPA(i-15:0/0:0); NAD; NADH; PG(16:0/16:0); Phosphate; Pyrophosphate; Water

References:
PMID 3027100, PMID 3755721, PMID 3015943, PMID 1721057, PMID 16682971, PMID 16141072